AGORA 1.03 Bulleidia extructa W1219: Citric acid cycle
Organism: Bulleidia extructa W1219
10 reactions and 8 genes.

1. succinate dehyrdogenase
   FADH2 + Ubiquinone-8 ⇌ FAD + Ubiquinol-8  (cytosol)

2. fumarate reductase
   Fumarate + Menaquinol 8 → Menaquinone 8 + Succinate  (cytosol)
   Genes: unknown genes and (g.2936.peg.1059 or g.2936.peg.64 or g.2936.peg.489 or g.2936.peg.842 or g.2936.peg.1035) and unknown genes

3. succinate dehydrogenase, EC 1.3.5.1
   FAD + Succinate ⇌ FADH2 + Fumarate  (cytosol)
   Genes: g.2936.peg.489 or g.2936.peg.842 or g.2936.peg.1035 or g.2936.peg.64 or g.2936.peg.1059

4. fumarate reductase, EC 1.3.99.1
   2-Demethylmenaquinol 8 + Fumarate → 2-Demethylmenaquinone 8 + Succinate  (cytosol)
   Genes: unknown gene and (g.2936.peg.64 or g.2936.peg.842 or g.2936.peg.1035 or g.2936.peg.489 or g.2936.peg.1059) and unknown genes

5. succinate dehydrogenase (irreversible)
   Ubiquinone-8 + Succinate → Fumarate + Ubiquinol-8  (cytosol)
   Genes: unknown genes and (g.2936.peg.489 or g.2936.peg.842 or g.2936.peg.1035 or g.2936.peg.64 or g.2936.peg.1059) and unknown gene

6. fumarate reductase
   Fumarate + Ubiquinol-8 → Ubiquinone-8 + Succinate  (cytosol)

7. Fumarase, EC 4.2.1.2
   Fumarate + H2O ⇌ (S)-malate(2-)  (cytosol)

8. Malate Dehydrogenase, EC 1.1.1.299, 1.1.1.37
   (S)-malate(2-) + NAD+ ⇌ H+ + NADH + Oxaloacetate  (cytosol)

9. ITP oxaloacetate carboxy lyase adding ITP phosphoenolpyruvate forming, irreversible
   ITP(3-) + Oxaloacetate → CO2 + IDP(3-) + Phosphoenolpyruvate  (cytosol)
   Genes: g.2936.peg.119 or g.2936.peg.176

10. phosphoenolpyruvate carboxykinase
   ATP + Oxaloacetate ⇌ ADP + CO2 + Phosphoenolpyruvate  (cytosol)
   Genes: 679192.3.peg.1183

Genes: g.2936.peg.1059, g.2936.peg.64, g.2936.peg.489, g.2936.peg.842, g.2936.peg.1035, g.2936.peg.119, g.2936.peg.176, 679192.3.peg.1183